AGORA2 Escherichia coli 1357: Methionine and cysteine metabolism
Organism: Escherichia coli 1357
20 reactions and 22 genes.

1. Methyltransferase, EC 2.1.1.-
   5 Methyltetrahydropteroyltri L glutamate + S-Adenosyl-L-homocysteine + H+ <-> S-Adenosyl-L-methionine + Tetrahydropteroyltri L glutamate  (cytosol)
   Genes: ECOK1357_RS04945
   MetaNetX MNXR29256

2. S-adenosylhomocysteine nucleosidase reversible, EC 3.2.2.9
   S-Adenosyl-L-homocysteine + H2O <-> Adenine + S-Ribosyl-L-homocysteine  (cytosol)
   Genes: ECOK1357_RS01415 and ECOK1357_RS01415
   MetaNetX MNXR579

3. S-ribosylhomocysteine cleavage enzyme, EC 4.4.1.21
   S-Ribosyl-L-homocysteine -> 4,5-dihydroxy-2,3-pentanedione + L-homocysteine  (cytosol)
   Genes: ECOK1357_RS10505
   MetaNetX MNXR4623

4. Cystathionine Beta-Synthase, EC 4.2.1.22
   L-homocysteine + L-serine -> L-cystathionine + H2O  (cytosol)
   Genes: 670905.3.2194_7.peg or 670905.3.2201_5.peg
   Rhea 10115; KEGG R01290; MetaNetX MNXR97019

5. cystathionine b-lyase, EC 4.4.1.8
   L-cystathionine + H2O -> L-homocysteine + Ammonium + Pyruvate  (cytosol)
   Genes: 670905.3.3296_18.peg
   MetaNetX MNXR93712

6. Methionine Synthase, EC 2.1.1.13
   5-Methyltetrahydrofolate + L-homocysteine -> H+ + L-methionine + 5,6,7,8-Tetrahydrofolate  (cytosol)
   Genes: 670905.3.4300.peg
   Rhea 11175; KEGG R00946; MetaNetX MNXR101481

7. Methionine Adenosyltransferase, EC 2.5.1.6
   ATP + H2O + L-methionine -> S-Adenosyl-L-methionine + phosphate + Diphosphate  (cytosol)
   Genes: ECOK1357_RS09130
   Rhea 21083; KEGG R00177; MetaNetX MNXR101407

8. L-methionine-S-oxide reductase, reversible, EC 1.8.4.13, 1.8.4.14
   L-Methionine Sulfoxide + Reduced thioredoxin <-> H2O + L-methionine + Oxidized thioredoxin  (cytosol)
   Genes: ECOK1357_RS02960
   MetaNetX MNXR83306

9. cysteine synthase (Thiosulfate), EC 2.5.1.47
   O-Acetyl-L-serine + Reduced thioredoxin + thiosulfate(2-) <-> Acetate + L-cysteine + H+ + Sulfite + Oxidized thioredoxin  (cytosol)
   Genes: ECOK1357_RS13680
   MetaNetX MNXR82091

10. Cysteine Desulfhydrase, EC 4.4.1.1
   L-cysteine + H2O -> Hydrogen sulfide + Ammonium + Pyruvate  (cytosol)
   Genes: ECOK1357_RS08730
   MetaNetX MNXR82085

11. cysteine synthase, EC 2.5.1.47
   O-Acetyl-L-serine + Hydrogen sulfide -> Acetate + L-cysteine + H+  (cytosol)
   Genes: 670905.3.2194_7.peg or 670905.3.2201_5.peg
   MetaNetX MNXR30965

12. O-Acetyl-L-homoserine succinate-lyase (adding cysteine), EC 2.5.1.48
   O-Acetyl-L-homoserine + L-cysteine -> Acetate + L-cystathionine + H+  (cytosol)
   Genes: 670905.3.4224.peg
   MetaNetX MNXR79604

13. O-succinylhomoserine lyase reversible, EC 4.2.99.9
   L-cysteine + O-Succinyl-L-homoserine <-> L-cystathionine + H+ + Succinate  (cytosol)
   Genes: ECOK1357_RS04370
   MetaNetX MNXR15065

14. O-succinylhomoserine lyase (elimination), reversible, EC 4.2.99.9
   H2O + O-Succinyl-L-homoserine <-> 2-Oxobutanoate + H+ + Ammonium + Succinate  (cytosol)
   Genes: ECOK1357_RS04370
   MetaNetX MNXR84197

15. 5 methyltetrahydropteroyltriglutamate homocysteine S methyltransferase, EC 2.1.1.14
   5 Methyltetrahydropteroyltri L glutamate + L-homocysteine -> L-methionine + Tetrahydropteroyltri L glutamate  (cytosol)
   Genes: 670905.3.4107_18.peg
   MetaNetX MNXR7613

16. homoserine O-succinyltransferase, EC 2.3.1.46
   L-homoserine + Succinyl-CoA -> CoA + O-Succinyl-L-homoserine  (cytosol)
   Genes: 670905.3.4293.peg
   MetaNetX MNXR3051

17. RE3009C
   Phosphoadenosine phosphosulfate + Reduced thioredoxin -> 2 H+ + adenosine 3,5-bismonophosphate(4-) + Sulfite + Oxidized thioredoxin  (cytosol)
   Genes: unknown gene and ECOK1357_RS10105
   MetaNetX MNXR83571

18. Serine acetyltransferase (EC 2.3.1.30)
   Acetyl-CoA + L-serine -> O-Acetyl-L-serine + CoA  (cytosol)
   Genes: 670905.3.1910_4.peg or 670905.3.3893_1.peg
   MetaNetX MNXR4808

19. 2-keto-4-methylthiobutyrate transamination, EC 2.6.1.5, 2.6.1.57
   2-keto-4-methylthiobutyrate + L-glutamate -> 2-Oxoglutarate + L-methionine  (cytosol)
   Genes: ECOK1357_RS16085
   KEGG R07396; MetaNetX MNXR95923

20. L-Serine Ammonia-Lyase Ec:4.3.1.17
   L-serine -> Ammonium + Pyruvate  (cytosol)
   Genes: (ECOK1357_RS22910 or ECOK1357_RS09930 or ECOK1357_RS08240) and (ECOK1357_RS22910 or ECOK1357_RS09930 or ECOK1357_RS08240)
   MetaNetX MNXR84190